One subsystem of AGORA2 Clostridium sp ATCC BAA 442, a genome-scale metabolic model of Clostridium sp ATCC BAA 442, version 2.01: 53 reactions and 28 genes.

reaction | equation | compartment | EC | gene rule | PMID
CDP-glycerol polyglycerophosphate glycerophosphotransferase | N-Acetyl-beta-D-mannosaminyl-1,4-N-acetyl-D- glucosaminyldiphosphoundecaprenol + 45 CDPglycerol ⇌ 45 CMP + 45 proton + Prenol-45n teichoic acid | cytosol | - | - | -
D-alanine-polyphosphoribitol ligase | 45 D-alanine + 45 ATP + Prenol-45n teichoic acid → 45 AMP + 45 Water + 45 Diphosphate + Prenol-45n teichoic acid-alanine substituted | cytosol | - | - | -
Teichoic acid D-alanine substituted export | Peptidoglycan polymer (n-1 subunits) + Prenol-45n teichoic acid-alanine substituted ⇌ glycerol teichoic acid (n=45), linked, D-ala substituted + Undecaprenyl phosphate | cytosol | - | - | -
UDP-N-acetylglucosamine:undecaprenylphosphate N-acetylglucosamine -1-phosphate transferase | UDP-N-acetyl-alpha-D-glucosamine(2-) + Undecaprenyl phosphate → UMP + Undecaprenyl diphospho N-acetyl-glucosamine | cytosol | 2.7.8.33 | HMPREF0239_RS08730 | -
Minor teichoic acid synthesis (n=30) | Water + 30 UDP-N-acetyl-D-galactosamine(2-) + 30 UDPglucose ⇌ minor teichoic acid (acetylgalactosamine glucose phosphate, n=30) + 30 UDP + 30 UMP | cytosol | - | - | -
phospho-N-acetylmuramoyl-pentapeptide-transferase (gamma-glutamate) | UDP-N-acetylmuramoyl-L-alanyl-gamma-D-glutamyl-L-lysyl-D-alanyl-D-alanine + Undecaprenyl phosphate → Undecaprenyl-diphospho-N-acetylmuramoyl-L-alanyl-gamma-D-glutamyl-L-lysyl-D-alanyl-D-alanine + UMP | cytosol | 2.7.8.13 | HMPREF0239_RS07100 | -
UDP-N-acetylglucosamine-N-acetylmuramyl-(pentapeptide)pyrophosphoryl-undecaprenol N-acetylglucosamine transferase | Undecaprenyl-diphospho-N-acetylmuramoyl-L-alanyl-gamma-D-glutamyl-L-lysyl-D-alanyl-D-alanine + UDP-N-acetyl-alpha-D-glucosamine(2-) → proton + Undecaprenyl-diphospho-N-acetylmuramoyl-(N-acetylglucosamine)-L-alanyl-gamma-D-glutamyl-L-lysyl-D-alanyl-D-alanine + UDP | cytosol | 2.4.1.227 | HMPREF0239_RS07110 | -
glutamine synthetase (uaaGgla) | ATP + Ammonium + Undecaprenyl-diphospho-N-acetylmuramoyl-(N-acetylglucosamine)-L-alanyl-gamma-D-glutamyl-L-lysyl-D-alanyl-D-alanine → ADP + proton + hydrogenphosphate + Undecaprenyl-diphospho-N-acetylmuramoyl-(N-acetylglucosamine)-L-alanyl-D-isoglutaminyl-L-lysyl-D-alanyl-D-alanine | cytosol | 6.3.1.2 | HMPREF0239_RS18785 or HMPREF0239_RS20040 | -
phospho-N-acetylmuramoyl-pentapeptide-transferase (meso-2,6-diaminopimelate) | Undecaprenyl phosphate + UDP-N-acetylmuramoyl-L-alanyl-D-glutamyl-meso-2,6-diaminopimeloyl-D-alanyl-D-alanine → Undecaprenyl-diphospho-N-acetylmuramoyl-L-alanyl-D-glutamyl-meso-2,6-diaminopimeloyl-D-alanyl-D-alanine + UMP | cytosol | 2.7.8.13 | HMPREF0239_RS07100 | -
UDP-N-acetylglucosamine-N-acetylmuramyl-(pentapeptide)pyrophosphoryl-undecaprenol N-acetylglucosamine transferase | UDP-N-acetyl-alpha-D-glucosamine(2-) + Undecaprenyl-diphospho-N-acetylmuramoyl-L-alanyl-D-glutamyl-meso-2,6-diaminopimeloyl-D-alanyl-D-alanine → proton + Undecaprenyl-diphospho-N-acetylmuramoyl-(N-acetylglucosamine)-L-ala-D-glu-meso-2,6-diaminopimeloyl-D-ala-D-ala + UDP | cytosol | 2.4.1.227 | HMPREF0239_RS07110 | -
glutamine synthetase (uaagmda) | ATP + Ammonium + Undecaprenyl-diphospho-N-acetylmuramoyl-(N-acetylglucosamine)-L-ala-D-glu-meso-2,6-diaminopimeloyl-D-ala-D-ala → ADP + proton + hydrogenphosphate + Undecaprenyl-diphospho-N-acetylmuramoyl-(N-acetylglucosamine)-L-alanyl-D-glutaminyl-meso-2,6-diaminopimeloyl-D-alanyl-D-alanine | cytosol | 6.3.1.2 | HMPREF0239_RS18785 or HMPREF0239_RS20040 | -
Peptidoglycan subunit synthesis | Peptidoglycan polymer (n-1 subunits) + proton + Undecaprenyl-diphospho-N-acetylmuramoyl-(N-acetylglucosamine)-L-ala-D-glu-meso-2,6-diaminopimeloyl-D-ala-D-ala → Peptidoglycan polymer (n subunits) + Carbon dioxide + Undecaprenyl diphosphate | cytosol | - | HMPREF0239_RS08865 | -
undecaprenyl-diphosphatase | Water + Undecaprenyl diphosphate → proton + hydrogenphosphate + Undecaprenyl phosphate | cytosol | 3.6.1.27 | HMPREF0239_RS13635 | -
Teichoic acid glucose substituted export | Peptidoglycan polymer (n-1 subunits) + Prenol-45n teichoic acid-glucose substituted ⇌ glycerol teichoic acid (n=45), linked, glucose substituted + Undecaprenyl phosphate | cytosol | - | - | -
Teichoic acid unsubstituted export | Peptidoglycan polymer (n-1 subunits) + Prenol-45n teichoic acid ⇌ glycerol teichoic acid (n=45), linked, unsubstituted + Undecaprenyl phosphate | cytosol | - | - | -
Polyglycerol-phosphate alpha-glucosyltransferase | Prenol-45n teichoic acid + 45 UDPglucose ⇌ 45 proton + Prenol-45n teichoic acid-glucose substituted + 45 UDP | cytosol | - | - | -
Ethanolamine ammonia-lyase | Ethanolamine → Acetaldehyde + Ammonium | cytosol | 4.3.1.7 | (HMPREF0239_RS19005 or HMPREF0239_RS01630 or HMPREF0239_RS05480) or (HMPREF0239_RS19010 or HMPREF0239_RS05485 or HMPREF0239_RS01625) | -
glucosamine-1-phosphate N-acetyltransferase | Acetyl-CoA + D-Glucosamine 1-phosphate → N-Acetyl-D-glucosamine 1-phosphate + Coenzyme A + proton | cytosol | 2.3.1.157 | (HMPREF0239_RS16810 or HMPREF0239_RS02190) and (HMPREF0239_RS16810 or HMPREF0239_RS02190) | -
glutamine synthetase (uaaAgld) | ATP + Ammonium + Undecaprenyl-diphospho-N-acetylmuramoyl-(N-acetylglucosamine)-L-alanyl-D-glutamyl-L-lysyl-D-alanyl-D-alanine → ADP + proton + hydrogenphosphate + Undecaprenyl-diphospho-N-acetylmuramoyl-(N-acetylglucosamine)-L-alanyl-D-glutaminyl-L-lysyl-D-alanyl-D-alanine | cytosol | 6.3.1.2 | HMPREF0239_RS18785 or HMPREF0239_RS20040 | -
Hexadecanoyl(palmitoyl)-glycerol-3-phosphate O-acyltransferase | Glycerol 3-phosphate + fa6coa,Iso-C16:0 CoA Isohexadecanoyl-CoA ⇌ 1-hexadecanoyl-sn-glycerol 3-phosphate + Coenzyme A | cytosol | - | HMPREF0239_RS02845 and HMPREF0239_RS09530 | -
isoheptadecanoyl-UDP-glucosyltransferase (monoglucosyl) | 1,2-Diisoheptadecanoyl-sn-glycerol + UDPglucose ⇌ proton + Monoglucosyl-1,2 diisoheptadecanoylglycerol + UDP | cytosol | - | HMPREF0239_RS03520 | -
isoheptadecanoyl-UDP-glucosyltransferase (diglucosyl) | Monoglucosyl-1,2 diisoheptadecanoylglycerol + UDPglucose ⇌ Diglucosyl-1,2 diisoheptadecanoylglycerol + proton + UDP | cytosol | - | HMPREF0239_RS03520 | -
isopentadecanoyl-UDP-glucosyltransferase (monoglucosyl) | 1,2-Diisopentadecanoyl-sn-glycerol + UDPglucose ⇌ proton + Monoglucosyl-1,2 diisopentadecanoylglycerol + UDP | cytosol | - | HMPREF0239_RS03520 | -
isopentadecanoyl-UDP-glucosyltransferase (diglucosyl) | Monoglucosyl-1,2 diisopentadecanoylglycerol + UDPglucose ⇌ Diglucosyl-1,2 diisopentadecanoylglycerol + proton + UDP | cytosol | - | HMPREF0239_RS03520 | -
isotetradecanoyl-UDP-glucosyltransferase (monoglucosyl) | 1,2-Diisotetradecanoyl-sn-glycerol + UDPglucose ⇌ proton + Monoglucosyl-1,2 diisotetradecanoylglycerol + UDP | cytosol | - | HMPREF0239_RS03520 | -
isotetradecanoyl-UDP-glucosyltransferase (diglucosyl) | Monoglucosyl-1,2 diisotetradecanoylglycerol + UDPglucose ⇌ Diglucosyl-1,2 diisotetradecanoylglycerol + proton + UDP | cytosol | - | HMPREF0239_RS03520 | -
isohexadecanoyl-UDP-glucosyltransferase (monoglucosyl) | 1,2-Diisohexadecanoyl-sn-glycerol + UDPglucose ⇌ proton + Monoglucosyl-1,2 diisohexadecanoylglycerol + UDP | cytosol | - | HMPREF0239_RS03520 | -
isohexadecanoyl-UDP-glucosyltransferase (diglucosyl) | Monoglucosyl-1,2 diisohexadecanoylglycerol + UDPglucose ⇌ Diglucosyl-1,2 diisohexadecanoylglycerol + proton + UDP | cytosol | - | HMPREF0239_RS03520 | -
Myristoyl-UDP-glucosyltransferase monoglucosyl | 1,2-Diacyl-sn-glycerol (ditetradecanoyl, n-C14:0) + UDPglucose ⇌ proton + Monoglucosyl-1,2 dimyristoylglycerol + UDP | cytosol | - | HMPREF0239_RS03520 | -
Myristoyl-UDP-glucosyltransferase diglucosyl | Monoglucosyl-1,2 dimyristoylglycerol + UDPglucose ⇌ Diglucosyl-1,2 dimyristoylglycerol + proton + UDP | cytosol | - | HMPREF0239_RS03520 | -
phosphoglucosamine mutase | D-Glucosamine 1-phosphate ⇌ D-Glucosamine 6-phosphate | cytosol | 5.4.2.10 | HMPREF0239_RS12395 or HMPREF0239_RS16240 | -
Palmitoyl-UDP-glucosyltransferase monoglucosyl | 1,2-Diacyl-sn-glycerol (dihexadecanoyl, n-C16:0) + UDPglucose ⇌ proton + Monoglucosyl-1,2 dipalmitoylglycerol + UDP | cytosol | - | HMPREF0239_RS03520 | -
Palmitoyl-UDP-glucosyltransferase diglucosyl | Monoglucosyl-1,2 dipalmitoylglycerol + UDPglucose ⇌ Diglucosyl-1,2 dipalmitoylglycerol + proton + UDP | cytosol | - | HMPREF0239_RS03520 | -
Stearoyl-glycerol-3-phosphate O-acyltransferase | Glycerol 3-phosphate + Stearoyl-CoA (n-C18:0CoA) → 1-octadecanoyl-sn-glycerol 3-phosphate + Coenzyme A | cytosol | - | HMPREF0239_RS09530 and HMPREF0239_RS02845 | -
Stearoyl-UDP-glucosyltransferase monoglucosyl | 1,2-Diacyl-sn-glycerol (dioctadecanoyl, n-C18:0) + UDPglucose → proton + Monoglucosyl-1,2 distearoylglycerol + UDP | cytosol | - | HMPREF0239_RS03520 | -
Stearoyl-UDP-glucosyltransferase diglucosyl | Monoglucosyl-1,2 distearoylglycerol + UDPglucose → Diglucosyl-1,2 distearoylglycerol + proton + UDP | cytosol | - | HMPREF0239_RS03520 | -
Tetradecanoyl-CoA(myristoyl)-glycerol-3-phosphate O-acyltransferase | Glycerol 3-phosphate + Tetradecanoyl-CoA (n-C14:0CoA) ⇌ 1-tetradecanoyl-sn-glycerol 3-phosphate + Coenzyme A | cytosol | - | HMPREF0239_RS09530 and HMPREF0239_RS02845 | -
myristoyl-lipoteichoic acid synthesis (n=24), linked, N-acetylglucosamine substituted | Myristoyllipoteichoic acid (n=24), linked, unsubstituted + 24 UDP-N-acetyl-alpha-D-glucosamine(2-) ⇌ 24 proton + Myristoyllipoteichoic acid (n=24), linked, N-acetyl-D-glucosamine + 24 UDP | cytosol | 2.7.8.- | HMPREF0239_RS08730 | -
palmitoyl-lipoteichoic acid synthesis (n=24), linked, N-acetylglucosamine substituted | Palmitoyllipoteichoic acid (n=24), linked, unsubstituted + 24 UDP-N-acetyl-alpha-D-glucosamine(2-) ⇌ 24 proton + Palmitoyllipoteichoic acid (n=24), linked, N-acetyl-D-glucosamine + 24 UDP | cytosol | 2.7.8.- | HMPREF0239_RS08730 | -
stearoyl-lipoteichoic acid synthesis (n=24), linked, N-acetylglucosamine substituted | Stearoyllipoteichoic acid (n=24), linked, unsubstituted + 24 UDP-N-acetyl-alpha-D-glucosamine(2-) ⇌ 24 proton + Stearoyllipoteichoic acid (n=24), linked, N-acetyl-D-glucosamine + 24 UDP | cytosol | 2.7.8.- | HMPREF0239_RS08730 | -
anteisopentadecanoyl-lipoteichoic acid synthesis (n=24), linked, N-acetylglucosamine substituted | Anteisopentadecanoyllipoteichoic acid (n=24), linked, unsubstituted + 24 UDP-N-acetyl-alpha-D-glucosamine(2-) ⇌ Anteisopentadecanoyllipoteichoic acid (n=24), linked, N-acetyl-D-glucosamine + 24 proton + 24 UDP | cytosol | 2.7.8.- | HMPREF0239_RS08730 | -
anteisoheptadecanoyl-lipoteichoic acid synthesis (n=24), linked, N-acetylglucosamine substituted | Anteisoheptadecanoyllipoteichoic acid (n=24), linked, unsubstituted + 24 UDP-N-acetyl-alpha-D-glucosamine(2-) ⇌ Anteisoheptadecanoyllipoteichoic acid (n=24), linked, N-acetyl-D-glucosamine + 24 proton + 24 UDP | cytosol | 2.7.8.- | HMPREF0239_RS08730 | -
isotetradecanoyl-lipoteichoic acid synthesis (n=24), linked, N-acetylglucosamine substituted | Isotetradecanoyllipoteichoic acid (n=24), linked, unsubstituted + 24 UDP-N-acetyl-alpha-D-glucosamine(2-) ⇌ 24 proton + Isotetradecanoyllipoteichoic acid (n=24), linked, N-acetyl-D-glucosamine + 24 UDP | cytosol | 2.7.8.- | HMPREF0239_RS08730 | -
isopentadecanoyl-lipoteichoic acid synthesis (n=24), linked, N-acetylglucosamine substituted | Isopentadecanoyllipoteichoic acid (n=24), linked, unsubstituted + 24 UDP-N-acetyl-alpha-D-glucosamine(2-) ⇌ 24 proton + Isopentadecanoyllipoteichoic acid (n=24), linked, N-acetyl-D-glucosamine + 24 UDP | cytosol | 2.7.8.- | HMPREF0239_RS08730 | -
isohexadecanoyl-lipoteichoic acid synthesis (n=24), linked, N-acetylglucosamine substituted | Isohexadecanoyllipoteichoic acid (n=24), linked, unsubstituted + 24 UDP-N-acetyl-alpha-D-glucosamine(2-) ⇌ 24 proton + Isohexadecanoyllipoteichoic acid (n=24), linked, N-acetyl-D-glucosamine + 24 UDP | cytosol | 2.7.8.- | HMPREF0239_RS08730 | -
isoheptadecanoyl-lipoteichoic acid synthesis (n=24), linked, N-acetylglucosamine substituted | Isoheptadecanoyllipoteichoic acid (n=24), linked, unsubstituted + 24 UDP-N-acetyl-alpha-D-glucosamine(2-) ⇌ 24 proton + Isoheptadecanoyllipoteichoic acid (n=24), linked, N-acetyl-D-glucosamine + 24 UDP | cytosol | 2.7.8.- | HMPREF0239_RS08730 | -
UDP-N-acetylenolpyruvoylglucosamine reductase | proton + Nicotinamide adenine dinucleotide phosphate - reduced + UDP-N-acetyl-3-O-(1-carboxyvinyl)-D-glucosamine → Nicotinamide adenine dinucleotide phosphate + UDP-N-acetylmuramate | cytosol | 1.1.1.158 | HMPREF0239_RS00105 | -
UDP-N-acetylmuramoyl-L-alanine synthetase | L-alanine + ATP + UDP-N-acetylmuramate → ADP + proton + hydrogenphosphate + UDP-N-acetylmuramoyl-L-alanine | cytosol | 6.3.2.8 | HMPREF0239_RS17960 | -
UDP-N-acetylmuramoyl-L-alanyl-D-glutamate synthetase | ATP + D-Glutamate + UDP-N-acetylmuramoyl-L-alanine → ADP + proton + hydrogenphosphate + UDP-N-acetylmuramoyl-L-alanyl-D-glutamate | cytosol | 6.3.2.9 | HMPREF0239_RS12025 | -
UDP-N-acetylmuramoyl-L-alanyl-D-glutamyl-meso-2,6-diaminopimelate synthetase | meso-2,6-Diaminoheptanedioate + ATP + UDP-N-acetylmuramoyl-L-alanyl-D-glutamate → ADP + proton + hydrogenphosphate + UDP-N-acetylmuramoyl-L-alanyl-D-gamma-glutamyl-meso-2,6-diaminopimelate | cytosol | 6.3.2.13 | HMPREF0239_RS01535 or HMPREF0239_RS07095 | -
UDP-N-acetylmuramoyl-L-alanyl-D-glutamyl-meso-2,6-diaminopimeloyl-D-alanyl-D-alanine synthetase | D-Alanyl-D-alanine + ATP + UDP-N-acetylmuramoyl-L-alanyl-D-gamma-glutamyl-meso-2,6-diaminopimelate → ADP + proton + hydrogenphosphate + UDP-N-acetylmuramoyl-L-alanyl-D-glutamyl-meso-2,6-diaminopimeloyl-D-alanyl-D-alanine | cytosol | 6.3.2.15 | - | -
Undecaprenyl diphosphate synthase | Farnesyl diphosphate + 8 Isopentenyl diphosphate → 8 Diphosphate + Undecaprenyl diphosphate | cytosol | 2.5.1.31 | HMPREF0239_RS00355 | -
URFGTT | 2-Octaprenyl-6-methoxy-1,4-benzoquinone + S-Adenosyl-L-methionine → 2-Octaprenyl-3-methyl-6-methoxy-1,4-benzoquinone + S-Adenosyl-L-homocysteine + proton | cytosol | 2.1.1.- | HMPREF0239_RS03440 or HMPREF0239_RS22125 | -

Subsystem: Cell wall biosynthesis